Path2Models BMID000000142364: Phenylalanine metabolism
Organism: Helicobacter pylori SNT49
6 reactions and 3 genes.
The model assigns no subsystems; reactions are grouped by the KEGG pathway of their KEGG reaction, so a group may be only a fragment of its pathway. Arrows are two-way because the pipeline did not curate directions.

1. L-Phenylalanine:2-oxoglutarate aminotransferase (MNXR32168_i), EC 2.6.1.1, 2.6.1.24, 2.6.1.42, 2.6.1.5, 2.6.1.57, 2.6.1.58, 2.6.1.60, 2.6.1.7, 2.6.1.9
   2-oxoglutarate + L-phenylalanine <=> keto-phenylpyruvate + L-glutamate  (intracellular)
   Genes: HPSNT_03470

2. D-phenylalanine:acceptor oxidoreductase (deaminating) (MNXR59246_i), EC 1.4.99.1
   H2O + D-phenylalanine zwitterion + an oxidized electron acceptor <=> NH4(+) + keto-phenylpyruvate + AH2  (intracellular)
   Genes: HPSNT_04885

3. 2-phenylacetamide amidohydrolase (MNXR706_i), EC 3.5.1.4
   H(+) + H2O + 2-phenylacetamide <=> H(+) + NH4(+) + phenylacetate  (intracellular)
   Genes: HPSNT_01655

4. L-phenylalanine:NAD+ oxidoreductase (deaminating) (MNXR7121_i), EC 1.4.1.20, 1.4.1.9
   H2O + NAD(+) + L-phenylalanine <=> H(+) + NADH(2-) + NH4(+) + keto-phenylpyruvate  (intracellular)
   Genes: HPSNT_03470

5. L-Phenylalanine:oxygen oxidoreductase (deaminating) (MNXR10200_i), EC 1.4.3.2
   H2O + dioxygen + L-phenylalanine <=> NH4(+) + keto-phenylpyruvate + hydrogen peroxide  (intracellular)
   Genes: HPSNT_03470

6. L-phenylalanine:pyruvate aminotransferase (MNXR8072_i), EC 2.6.1.58
   pyruvate + L-phenylalanine <=> keto-phenylpyruvate + L-alanine zwitterion  (intracellular)
   Genes: HPSNT_03470